Path2Models BMID000000142622: Chlorocyclohexane and chlorobenzene degradation
Organism: Mycobacterium tuberculosis RGTB423
10 reactions and 5 genes.
The model assigns no subsystems; reactions are grouped by the KEGG pathway of their KEGG reaction, so a group may be only a fragment of its pathway. Arrows are two-way because the pipeline did not curate directions.

- H2O + trans-dienelactone <=> H(+) + maleylacetate in the intracellular. 4-carboxymethylenebut-2-en-4-olide lactonohydrolase (EC 3.1.1.45), encoded by MRGA423_12795 or MRGA423_17155. KEGG R06838.
- H2O + 4-carboxylatomethylenebut-2-en-4-olide <=> H(+) + maleylacetate in the intracellular. 4-Carboxymethylenebut-2-en-4-olide lactonohydrolase (EC 3.1.1.45), encoded by MRGA423_12795 or MRGA423_17155. KEGG R03893.
- H2O + (3R,6R)-1,3,4,6-tetrachlorocyclohexa-1,4-diene <=> H(+) + 2,4,5-trichlorocyclohexa-2,5-dien-1-ol + Cl(-) in the intracellular. 1,3,4,6-tetrachloro-1,4-cyclohexadiene chlorohydrolase (EC 3.8.1.5), encoded by MRGA423_11465 or MRGA423_14255 or MRGA423_16130. KEGG R05369.
- H2O + 2,4,5-trichlorocyclohexa-2,5-dien-1-ol <=> H(+) + Cl(-) + 2,5-dichloro-2,5-cyclohexadiene-1,4-diol in the intracellular. R05370 (EC 3.8.1.5), encoded by MRGA423_11465 or MRGA423_14255 or MRGA423_16130. KEGG R05370.
- H2O + beta-hexachlorocyclohexane <=> H(+) + Cl(-) + beta-2,3,4,5,6-Pentachlorocyclohexanol in the intracellular. beta-hexachlorocyclohexane halidohydrolase (EC 3.8.1.5), encoded by MRGA423_11465 or MRGA423_14255 or MRGA423_16130. KEGG R07669.
- H2O + beta-2,3,4,5,6-Pentachlorocyclohexanol <=> H(+) + Cl(-) + beta-2,3,5,6-Tetrachloro-1,4-cyclohexanediol in the intracellular. beta-2,3,4,5,6-Pentachlorocyclohexanol halidohydrolase (EC 3.8.1.5), encoded by MRGA423_11465 or MRGA423_14255 or MRGA423_16130. KEGG R07670.
- H2O + 2,5-dichloro-trans-dienelactone <=> H(+) + 2,5-dichloro-4-oxohex-2-enedioate(2-) in the intracellular. 4-carboxymethylenebut-2-en-4-olide lactonohydrolase (EC 3.1.1.45), encoded by MRGA423_12795 or MRGA423_17155. KEGG R06835.
- H2O + cis-2-chloro-4-carboxylatomethylenebut-2-en-1,4-olide <=> H(+) + 2-chloromaleylacetate in the intracellular. R05511 (EC 3.1.1.45), encoded by MRGA423_12795 or MRGA423_17155. KEGG R05511.
- H2O + protoanemonin <=> H(+) + cis-Acetylacrylate in the intracellular. Protoanemonin lactonohydrolase (EC 3.1.1.45), encoded by MRGA423_12795 or MRGA423_17155. KEGG R05510.
- H2O + 2,3,5-Trichlorodienelactone <=> H(+) + 2,3,5-trichloromaleylacetic acid in the intracellular. 2,3,5-trichlorodienelactone lactonohydrolase (EC 3.1.1.45), encoded by MRGA423_12795 or MRGA423_17155. KEGG R09136.

Genes: MRGA423_12795, MRGA423_17155, MRGA423_11465, MRGA423_14255, MRGA423_16130